Community_model_SEED_model (cshenry/fba_tools): Caprolactam degradation
Organism: an organism or community that the file does not name
4 reactions and 8 genes.
The model file names no subsystems; reactions are grouped by the subsystem or pathway that their identifiers have in BiGG, VMH, KEGG or MetaCyc, so a group may be only a fragment of its pathway.

1. cyclohexane 1 2 dione acylhydrolase decyclizing c1, EC 3.7.1.11
   H+ + 6-Oxohexanoate <-> H2O + Cyclohexan-1,2-dione  (cytosol_1)
   Genes: CCESR16_IDBA.bin.002.genome.CDS.3568

2. Cyclohexylamine oxygen oxidoreductase deaminating c1, EC 1.4.3.12
   H2O + O2 + Cyclohexanamine <-> NH3 + H2O2 + Cyclohexanone  (cytosol_1)
   Genes: CCESR16_IDBA.bin.002.genome.CDS.127

3. cyclohexane 1 2 dione acylhydrolase decyclizing c2, EC 3.7.1.11
   H+ + 6-Oxohexanoate <-> H2O + Cyclohexan-1,2-dione  (cytosol_2)
   Genes: CCESR16_IDBA.bin.001.genome.CDS.1570 or CCESR16_IDBA.bin.001.genome.CDS.4117 or CCESR16_IDBA.bin.001.genome.CDS.4041 or CCESR16_IDBA.bin.001.genome.CDS.6338 or CCESR16_IDBA.bin.001.genome.CDS.1868

4. Cyclohexylamine oxygen oxidoreductase deaminating c2, EC 1.4.3.12
   H2O + O2 + Cyclohexanamine <-> NH3 + H2O2 + Cyclohexanone  (cytosol_2)
   Genes: CCESR16_IDBA.bin.001.genome.CDS.2648